One subsystem of Model Exported from COBRA Toolbox (hongzhonglu/yeast_GEM_multi_omics_analysis), a genome-scale metabolic model of Saccharomyces cerevisiae S288C: 4 reactions and 2 genes.

reaction | equation | compartment | EC | gene rule | PMID
Putative lipoate-protein ligase A (EC 6.3.1.20) (Altered inheritance rate of mitochondria protein 22) | ATP + H+ + (R)-Lipoate → diphosphate + Lipoyl-AMP | cytoplasm | - | AIM22 [YJL046W] | -
[lipoyl-carrier protein]-L-lysine:lipoate ligase (AMP-forming) | ATP + (R)-Lipoate + Apoprotein → AMP + diphosphate + Protein N6-(lipoyl)lysine | cytoplasm | - | AIM22 [YJL046W] | -
protein N6-(octanoyl)lysine:sulfur sulfurtransferase | 2 S-adenosyl-L-methionine + Protein N6-(octanoyl)lysine + 2 Sulfur donor ⇌ 2 L-methionine + Protein N6-(lipoyl)lysine + 2 5'-Deoxyadenosine | cytoplasm | - | LIP5 [YOR196C] | -
octanoyl-[acp]:sulfur sulfurtransferase | octanoyl-ACP + 2 S-adenosyl-L-methionine + 2 Sulfur donor ⇌ 2 L-methionine + Lipoyl-[acp] + 2 5'-Deoxyadenosine | cytoplasm | - | LIP5 [YOR196C] | -

Genes: AIM22, LIP5

Subsystem: Lipoic acid metabolism